2702.491 (emmamglass/bacterialvaginosis_interactions): One carbon pool by folate
Organism: Gardnerella vaginalis
14 reactions and 9 genes.
The model file names no subsystems; reactions are grouped by the subsystem or pathway that their identifiers have in BiGG, VMH, KEGG or MetaCyc, so a group may be only a fragment of its pathway.
The model names genes by KEGG entries, such as lpil:LIP_0154. These are probably homologs, not this organism's own genes.

- 5-Formyltetrahydrofolate + ATP → ADP + Phosphate + 5-10-Methenyltetrahydrofolate in the cytosol. 5-Formyltetrahydrofolate Cyclo-Ligase (EC 6.3.3.2), encoded by lpil:LIP_0154.
- N-Formyl-GAR + 2 H+ + Tetrahydrofolate ⇌ 5-10-Methenyltetrahydrofolate + GAR + H2O in the cytosol. N2-Formyl-N1-(5-phospho-D-ribosyl)glycinamide formyltransferase (EC 2.1.2.2), encoded by gva:HMPREF0424_1029.
- H+ + 10-Formyltetrahydrofolate ⇌ H2O + 5-10-Methenyltetrahydrofolate in the cytosol. Methenyltetrahydrofolate Cyclohydrolase (EC 3.5.4.9), encoded by gva:HMPREF0424_0600.
- NADPH + 5-10-Methenyltetrahydrofolate ⇌ NADP + 5-10-Methylenetetrahydrofolate in the cytosol. Methylenetetrahydrofolate Dehydrogenase (Nadp+) (EC 1.5.1.5), encoded by gva:HMPREF0424_0600.
- NADH + H+ + 5-10-Methylenetetrahydrofolate ⇌ 5-Methyltetrahydrofolate + NAD in the cytosol. 5-Methyltetrahydrofolate:Nad+ Oxidoreductase (EC 1.5.1.20), encoded by gva:HMPREF0424_0933.
- NADPH + H+ + 5-10-Methylenetetrahydrofolate ⇌ NADP + 5-Methyltetrahydrofolate in the cytosol. 5,10-methylenetetrahydrofolate reductase (FADH)-(NADP) (EC 1.5.1.20), encoded by gva:HMPREF0424_0933.
- ATP + Formate + Tetrahydrofolate ⇌ ADP + Phosphate + 10-Formyltetrahydrofolate in the cytosol. Formate--Tetrahydrofolate Ligase (EC 6.3.4.3), encoded by gva:HMPREF0424_1261.
- L-Methionyl-tRNA + 10-Formyltetrahydrofolate ⇌ N-Formylmethionyl-tRNA + H+ + Tetrahydrofolate in the cytosol. 10-Formyltetrahydrofolate:L-methionyl-tRNA N-formyltransferase (EC 2.1.2.9), encoded by thep:DYI95_004580 or gva:HMPREF0424_0899 or tmr:Tmar_0918.
- Folate + 2 NADPH + 2 H+ ⇌ 2 NADP + Tetrahydrofolate in the cytosol. 5,6,7,8-Tetrahydrofolate:Nadp+ Oxidoreductase (EC 1.5.1.3), encoded by gva:HMPREF0424_0405.
- NADP + Tetrahydrofolate ⇌ NADPH + H+ + Dihydrofolate in the cytosol. 5,6,7,8-tetrahydrofolate:NADP+ oxidoreductase (EC 1.5.1.3), encoded by gva:HMPREF0424_0405.
- NAD + Dihydrofolate ⇌ NADH + H+ + Folate in the cytosol. Dihydrofolate:NAD+ oxidoreductase (EC 1.5.1.3), encoded by gva:HMPREF0424_0405.
- 2 NAD + Tetrahydrofolate ⇌ 2 NADH + 2 H+ + Folate in the cytosol. 5,6,7,8-Tetrahydrofolate:NAD+ oxidoreductase (EC 1.5.1.3), encoded by gva:HMPREF0424_0405.
- NADP + Dihydrofolate ⇌ NADPH + H+ + Folate in the cytosol. Dihydrofolate:NADP+ oxidoreductase (EC 1.5.1.3), encoded by gva:HMPREF0424_0405.
- NADH + H+ + Dihydrofolate ⇌ NAD + Tetrahydrofolate in the cytosol. 5,6,7,8-Tetrahydrofolate:NAD+ oxidoreductase (EC 1.5.1.3), encoded by gva:HMPREF0424_0405.

Genes: gva:HMPREF0424_1261, gva:HMPREF0424_1029, thep:DYI95_004580, gva:HMPREF0424_0899, tmr:Tmar_0918, lpil:LIP_0154, gva:HMPREF0424_0933, gva:HMPREF0424_0405, gva:HMPREF0424_0600